AGORA2 Erysipelotrichaceae nov ERR2221343: CoA synthesis
Organism: Erysipelotrichaceae nov ERR2221343
8 reactions and 6 genes.

reaction | equation | compartment | EC | gene rule | PMID
acyl-carrier protein synthase | apoprotein + CoA → acyl carrier protein + H+ + adenosine 3,5-bismonophosphate(4-) | cytosol | 2.7.8.7 | ERR2221343.contigs.RAST.CDS.3099 | -
2 dehydropantoate 2 reductase | 2-Dehydropantoate + H+ + NADPH ⇌ NADP+ + (R)-Pantoate | cytosol | 1.1.1.169 | ERR2221343.contigs.RAST.CDS.1270 | -
Pantothenate Kinase | ATP + (R)-Pantothenate → D-4-Phosphopantothenate + ADP + H+ | cytosol | 2.7.1.33 | ERR2221343.contigs.RAST.CDS.1992 | -
Phosphopantothenate-Cysteine Ligase | D-4-Phosphopantothenate + ATP + L-cysteine → N-((R)-4-Phosphopantothenoyl)-L-cysteine + AMP + H+ + Diphosphate | cytosol | 6.3.2.-, 6.3.2.5 | ERR2221343.contigs.RAST.CDS.1991 | -
Phosphopantothenoylcysteine Decarboxylase | N-((R)-4-Phosphopantothenoyl)-L-cysteine + H+ → CO2 + Pantetheine 4-phosphate | cytosol | 4.1.1.36 | ERR2221343.contigs.RAST.CDS.1991 and ERR2221343.contigs.RAST.CDS.1991 | -
Phosphopantetheine Adenylyltransferase (Ec 2.7.7.3) | ATP + H+ + Pantetheine 4-phosphate → Dephospho-CoA + Diphosphate | cytosol | - | ERR2221343.contigs.RAST.CDS.2295 | -
Dephospho Coenzyme A Kinase | ATP + Dephospho-CoA → ADP + CoA + H+ | cytosol | 2.7.1.24 | ERR2221343.contigs.RAST.CDS.2770 | -
(R)-4-Phosphopantothenate:L-Cysteine Ligase Ec:6.3.2.5 | D-4-Phosphopantothenate + CTP + L-cysteine → N-((R)-4-Phosphopantothenoyl)-L-cysteine + CMP + H+ + Diphosphate | cytosol | 6.3.2.5 | ERR2221343.contigs.RAST.CDS.1991 | -